# Caprolactam degradation - Sphingobacterium sp. ML3W
KEGG pathway sht00930
Organism: Sphingobacterium sp. ML3W (Prokaryotes > Bacteria > Bacteroidota > Sphingobacterium)
Projected from a reference pathway through KEGG orthologs, so not all of it need apply to this organism.
Class: Metabolism > Xenobiotics biodegradation and metabolism

## Reactions
* epsilon-Caprolactone => 6-Hydroxyhexanoic acid. epsilon-Caprolactone + H2O <=> 6-Hydroxyhexanoic acid (R03751, EC 3.1.1.17). Catalysed by gluconolactonase: KO02_18625.
* 5-Carboxy-2-pentenoyl-CoA => (3S)-3-Hydroxyadipyl-CoA. 5-Carboxy-2-pentenoyl-CoA + H2O <=> (3S)-3-Hydroxyadipyl-CoA (R06942, EC 4.2.1.17). Catalysed by 3-hydroxyacyl-CoA dehydrogenase / enoyl-CoA hydratase / 3-hydroxybutyryl-CoA epimerase: KO02_06535.
* (3S)-3-Hydroxyadipyl-CoA => 3-Oxoadipyl-CoA. (3S)-3-Hydroxyadipyl-CoA + NAD+ <=> 3-Oxoadipyl-CoA + NADH + H+ (R06941, EC 1.1.1.35). Catalysed by 3-hydroxyacyl-CoA dehydrogenase / enoyl-CoA hydratase / 3-hydroxybutyryl-CoA epimerase: KO02_06535.
